AGORA2 Pseudomonas stutzeri KOS6: Vitamin B12 metabolism
Organism: Pseudomonas stutzeri KOS6
18 reactions and 14 genes.
Reactions are grouped by the subsystem they have in other AGORA2 strains.

- ATP + Cobinamide + H+ <=> Adenosyl cobinamide + triphosphate(5-) in the cytoplasm. Cobinamide adenyltransferase (EC 2.5.1.17), encoded by B597_RS43525.
- Adenosyl cobinamide + ATP => Adenosyl cobinamide phosphate + ADP + H+ in the cytoplasm. Adenosyl cobinamide kinase (EC 2.7.1.156), encoded by B597_RS43560.
- Adenosyl cobinamide phosphate + GTP + H+ => Adenosine-GDP-cobinamide + Diphosphate in the cytoplasm. Adenosyl cobinamide phosphate guanyltransferase (EC 2.7.1.156), encoded by B597_RS43560.
- Adenosine-GDP-cobinamide + N1-(alpha-D-ribosyl)-5,6-dimethylbenzimidazole => Adenosylcobalamin + GMP + H+ in the cytoplasm. Adenosylcobalamin 5-phosphate synthase (EC 3.1.3.73), encoded by B597_RS43575.
- Adenosyl cobinamide + GTP => Adenosyl cobinamide phosphate + GDP + H+ in the cytoplasm. Adenosyl cobinamide kinase (GTP) (EC 2.7.1.156), encoded by B597_RS43560.
- 2 S-Adenosyl-L-methionine + Coproporphyrinogen III => 2 CO2 + 2 5-Deoxyadenosine + 2 L-methionine + Protoporphyrinogen IX in the cytoplasm. Oxygen Independent coproporphyrinogen-III oxidase (EC 1.3.99.22), encoded by B597_RS39645 or B597_RS39120 or B597_RS37775.
- 3 Fumarate + Protoporphyrinogen IX => Protoporphyrin + 3 Succinate in the cytoplasm. protoporphyrinogen oxidase (anaerobic) (EC 1.3.3.4), no gene assigned.
- 2 Cob(II)yrinate a,c diamide + NADH => 2 Cob(I)yrinate a,c diamide + H+ + NAD+ in the cytoplasm. cob(II)yrinic acid a,c-diamide reductase (EC 1.16.8.1), encoded by B597_RS43535.
- ATP + Cob(I)yrinate a,c diamide + H+ => Adenosyl cobyrinate diamide + triphosphate(5-) in the cytoplasm. cob(I)yrinic acid a,c-diamide adenosyltransferase (EC 2.5.1.17), encoded by B597_RS43525.
- Adenosyl cobyrinate diamide + 4 ATP + 4 L-glutamine + 4 H2O => adenosyl-cobyric acid + 4 ADP + 4 L-glutamate + 4 H+ + 4 phosphate in the cytoplasm. adenosylcobyric acid synthase (glutamine-hydrolysing) (EC 6.3.5.10), encoded by B597_RS43555.
- adenosyl-cobyric acid + 1-Aminopropan-2-ol + ATP => Adenosyl cobinamide + ADP + H+ + phosphate in the cytoplasm. adenosylcobinamide-phosphate synthase (EC 6.3.1.10), encoded by B597_RS43545.
- adenosyl-cobyric acid + D-1-Aminopropan-2-ol O-phosphate + ATP => Adenosyl cobinamide phosphate + ADP + H+ + phosphate in the cytoplasm. adenosylcobinamide-phosphate synthase (EC 6.3.1.10), encoded by B597_RS43545.
- N1-(5-Phospho-alpha-D-ribosyl)-5,6-dimethylbenzimidazole + H2O => phosphate + N1-(alpha-D-ribosyl)-5,6-dimethylbenzimidazole in the cytoplasm. alpha-ribazole 5-phosphate phosphatase (EC 3.1.3.-), encoded by B597_RS43570.
- H+ + L-Threonine O-3-phosphate => D-1-Aminopropan-2-ol O-phosphate + CO2 in the cytoplasm. threonine-phosphate decarboxylase (EC 4.1.1.81), encoded by B597_RS43550.
- S-Adenosyl-L-methionine + Uroporphyrinogen III <=> S-Adenosyl-L-homocysteine + H+ + Precorrin 1 in the cytoplasm. S adenosyl L methionine uroporphyrinogen III C methyltransferase, encoded by B597_RS45535 or B597_RS29255 or B597_RS36555.
- S-Adenosyl-L-methionine + Precorrin 1 <=> S-Adenosyl-L-homocysteine + dihydrosirohydrochlorin in the cytoplasm. S adenosyl L methionine precorrin 1 C methyltransferase, encoded by B597_RS36555 or B597_RS45535 or B597_RS29255.
- dihydrosirohydrochlorin + NAD+ => H+ + NADH + sirohydrochlorin in the cytoplasm. sirohydrochlorin dehydrogenase (NAD) (EC 1.3.1.76, 2.1.1.107), no gene assigned.
- Fe2+ + sirohydrochlorin => 3 H+ + Siroheme in the cytoplasm. sirohydrochlorin ferrochelatase (EC 2.1.1.107, 1.3.1.76, 4.99.1.4), encoded by B597_RS29255 or B597_RS36555.